KBase model GCF_000021385.1: Phenylalanine, tyrosine and tryptophan biosynthesis
Organism: Nitratidesulfovibrio vulgaris str. 'Miyazaki F'
19 reactions and 19 genes.
The model file names no subsystems; reactions are grouped by the subsystem or pathway that their identifiers have in BiGG, VMH, KEGG or MetaCyc, so a group may be only a fragment of its pathway.

1. ATP:shikimate 3-phosphotransferase, EC 2.7.1.71
   ATP + Shikimate <=> ADP + H+ + 3-phosphoshikimate  (cytosol)
   Genes: DVMF_RS07150 and DVMF_RS04950

2. Phosphoenolpyruvate:3-phosphoshikimate 5-O-(1-carboxyvinyl)-transferase, EC 2.5.1.19
   Phosphoenolpyruvate + 3-phosphoshikimate <=> Phosphate + 5-O--1-Carboxyvinyl-3-phosphoshikimate  (cytosol)
   Genes: DVMF_RS08840

3. 5-O-(1-Carboxyvinyl)-3-phosphoshikimate phosphate-lyase (chorismate-forming), EC 4.2.3.5
   5-O--1-Carboxyvinyl-3-phosphoshikimate => Phosphate + Chorismate  (cytosol)
   Genes: DVMF_RS07140

4. Chorismate pyruvate-lyase (amino-accepting), EC 4.1.3.27
   L-Glutamine + Chorismate => Pyruvate + L-Glutamate + H+ + Anthranilate  (cytosol)
   Genes: DVMF_RS08830 and DVMF_RS08825

5. N-(5-Phospho-D-ribosyl)anthranilate:pyrophosphate phosphoribosyl-transferase, EC 2.4.2.18
   Anthranilate + PRPP => PPi + H+ + N-5-phosphoribosyl-anthranilate  (cytosol)
   Genes: DVMF_RS08820

6. N-(5-Phospho-beta-D-ribosyl)anthranilate ketol-isomerase, EC 5.3.1.24
   N-5-phosphoribosyl-anthranilate <=> 1-(2-carboxyphenylamino)-1-deoxyribulose 5-phosphate  (cytosol)
   Genes: DVMF_RS04810 and DVMF_RS08810

7. 1-(2-Carboxyphenylamino)-1-deoxy-D-ribulose-5-phosphate carboxy-lyase(cyclizing), EC 4.1.1.48
   H+ + 1-(2-carboxyphenylamino)-1-deoxyribulose 5-phosphate => H2O + CO2 + Indoleglycerol phosphate  (cytosol)

8. (1S,2R)-1-C-(indol-3-yl)glycerol 3-phosphate D-glyceraldehyde-3-phosphate-lyase, EC 4.1.2.8, 4.2.1.20
   Indoleglycerol phosphate <=> Glyceraldehyde3-phosphate + indol  (cytosol)
   Genes: DVMF_RS08800 and DVMF_RS08805

9. L-serine hydro-lyase (adding indole; L-tryptophan-forming), EC 4.2.1.122, 4.2.1.20
   L-Serine + indol => H2O + L-Tryptophan  (cytosol)
   Genes: DVMF_RS08800 and DVMF_RS08805

10. chorismate pyruvate-lyase (amino-accepting; anthranilate-forming), EC 4.1.3.27
   NH3 + Chorismate => H2O + Pyruvate + H+ + Anthranilate  (cytosol)
   Genes: DVMF_RS08830 and DVMF_RS08825

11. Chorismate pyruvatemutase, EC 5.4.99.5
   Chorismate => Prephenate  (cytosol)

12. Prephenate:NAD+ oxidoreductase(decarboxylating), EC 1.3.1.12
   NAD + Prephenate => NADH + CO2 + p-hydroxyphenylpyruvate  (cytosol)
   Genes: DVMF_RS08835

13. Prephenate:NADP+ oxidoreductase(decarboxylating), EC 1.3.1.13
   NADP + Prephenate => NADPH + CO2 + p-hydroxyphenylpyruvate  (cytosol)
   Genes: DVMF_RS08835

14. prephenate hydro-lyase (decarboxylating; phenylpyruvate-forming), EC 4.2.1.51, 4.2.1.91
   H+ + Prephenate => H2O + CO2 + Phenylpyruvate  (cytosol)
   Genes: DVMF_RS08845 or DVMF_RS13615

15. L-arogenate:2-oxoglutarate aminotransferase, EC 2.6.1.57, 2.6.1.78
   Oxaloacetate + Pretyrosine <=> L-Aspartate + Prephenate  (cytosol)
   Genes: DVMF_RS14600 or DVMF_RS04615

16. Shikimate:NADP+ 3-oxidoreductase, EC 1.1.1.25, 1.1.1.282
   NADP + Shikimate <=> NADPH + H+ + 3-Dehydroshikimate  (cytosol)
   Genes: DVMF_RS09895

17. Phosphoenolpyruvate:D-erythrose-4-phosphate C-(1-carboxyvinyl)transferase (phosphate hydrolysing, 2-carboxy-2-oxoethyl-forming), EC 2.5.1.54, 4.1.2.15
   H2O + Phosphoenolpyruvate + D-Erythrose4-phosphate => Phosphate + DAHP  (cytosol)

18. 2-Dehydro-3-deoxy-D-arabino-heptonate 7-phosphate phosphate-lyase (cyclyzing), EC 4.2.3.4
   DAHP => Phosphate + 5-Dehydroquinate  (cytosol)
   Genes: DVMF_RS08850

19. 3-Dehydroquinate hydro-lyase, EC 4.2.1.10
   5-Dehydroquinate => H2O + 3-Dehydroshikimate  (cytosol)
   Genes: DVMF_RS01925